melatonin degradation I in an organism or community that the file does not name
Subsystem of esiliculosus (AuReMe/aureme_docker), a genome-scale metabolic model of an organism or community that the file does not name. It holds 4 reactions and 8 genes.
The model file names no subsystems; reactions are grouped by the subsystem or pathway that their identifiers have in BiGG, VMH, KEGG or MetaCyc, so a group may be only a fragment of its pathway.

1. melatonin O-demethylase (RXN-11057)
   oxygen + a reduced flavoprotein + melatonin → N-acetyl-serotonin + an oxidized flavoprotein + H2O + formaldehyde  (cytosol)
   Genes: Ec-01_010880 or Ec-00_001320 or Ec-26_003280

2. N-acetylserotonin sulfotransferase (RXN-11059)
   3'-phosphoadenylyl-sulfate + N-acetyl-serotonin → adenosine 3',5'-bisphosphate + N-acetyl-serotonin sulfate  (cytosol)
   Genes: Ec-00_005410 or Ec-06_007320 or Ec-06_007300 or Ec-26_003630 or Ec-06_007310

3. melatonin 6-hydroxylase (RXN-11056)
   a reduced flavoprotein + oxygen + melatonin → H2O + 6-hydroxymelatonin + an oxidized flavoprotein  (cytosol)
   Genes: Ec-01_010880 or Ec-00_001320 or Ec-26_003280

4. 6-hydroxymelatonin sulfotransferase (RXN-11058)
   3'-phosphoadenylyl-sulfate + 6-hydroxymelatonin → adenosine 3',5'-bisphosphate + 6-sulfatoxymelatonin  (cytosol)
   Genes: Ec-00_005410 or Ec-06_007320 or Ec-06_007300 or Ec-26_003630 or Ec-06_007310